SRR9220487.asm1 (Gibbons-Lab/2021_microbiome_course_data): Purine and Pyrimidine Biosynthesis
Organism: an organism or community that the file does not name
31 reactions and 35 genes.
The model file names no subsystems; reactions are grouped by the subsystem or pathway that their identifiers have in BiGG, VMH, KEGG or MetaCyc, so a group may be only a fragment of its pathway.

1. Phosphoribosylaminoimidazole carboxylase (mutase rxn) (AIRC3), EC 5.4.99.18
   5-amino-1-(5-phospho-D-ribosyl)imidazole-4-carboxylate ⇌ 5-phosphoribosyl-5-carboxyaminoimidazole  (cytosol)
   Genes: k141_89_47

2. Aminoimidazole riboside kinase (AIRSK)
   Aminoimidazole-riboside + ATP → ADP + 5-amino-1-(5-phospho-D-ribosyl)imidazole + 3 H+  (cytosol)
   Genes: k141_45_36

3. Phosphoribosylaminoimidazole carboxylase (AIRC2), EC 6.3.4.18
   5-amino-1-(5-phospho-D-ribosyl)imidazole + ATP + Bicarbonate → 5-phosphoribosyl-5-carboxyaminoimidazole + ADP + H+ + Phosphate  (cytosol)
   Genes: k141_89_48

4. Aspartate carbamoyltransferase (ASPCT), EC 2.1.3.2
   L-Aspartate + Carbamoyl phosphate → N-Carbamoyl-L-aspartate + H+ + Phosphate  (cytosol)
   Genes: k141_24_139 or k141_51_104 or (k141_24_139 and k141_24_140)

5. Dihydroorotase (DHORTS), EC 3.5.2.3
   (S)-Dihydroorotate + H2O ⇌ N-Carbamoyl-L-aspartate + H+  (cytosol)
   Genes: k141_13_90 or k141_24_139 or k141_24_98 or k141_90_11

6. CTP synthase (glutamine) (CTPS2), EC 6.3.4.2
   ATP + L-Glutamine + H2O + UTP → ADP + CTP + L-Glutamate + 2 H+ + Phosphate  (cytosol)
   Genes: k141_153_124

7. Dihydoorotic acid dehydrogenase (quinone8) (DHORD2)
   (S)-Dihydroorotate + Ubiquinone-8 → Orotate + Ubiquinol-8  (cytosol)
   Genes: k141_25_90

8. Orotate phosphoribosyltransferase (ORPT), EC 2.4.2.10
   Orotidine 5'-phosphate + Diphosphate ⇌ Orotate + 5-Phospho-alpha-D-ribose 1-diphosphate  (cytosol)
   Genes: k141_124_32

9. Glutamine phosphoribosyldiphosphate amidotransferase (GLUPRT), EC 2.4.2.14
   L-Glutamine + H2O + 5-Phospho-alpha-D-ribose 1-diphosphate → L-Glutamate + Diphosphate + 5-Phospho-beta-D-ribosylamine  (cytosol)
   Genes: k141_45_72

10. Phosphoribosylglycinamide synthase (PRAGSr), EC 6.3.4.13
   ATP + Glycine + 5-Phospho-beta-D-ribosylamine ⇌ ADP + N1-(5-Phospho-D-ribosyl)glycinamide + H+ + Phosphate  (cytosol)
   Genes: k141_69_2

11. Phosphoribosylglycinamide formyltransferase (GARFT), EC 2.1.2.2
   10-Formyltetrahydrofolate + N1-(5-Phospho-D-ribosyl)glycinamide ⇌ N2-Formyl-N1-(5-phospho-D-ribosyl)glycinamide + H+ + 5,6,7,8-Tetrahydrofolate  (cytosol)
   Genes: k141_122_89 or k141_149_49 or k141_69_2

12. Phosphoribosylformylglycinamidine synthase (PRFGS), EC 6.3.5.3
   ATP + N2-Formyl-N1-(5-phospho-D-ribosyl)glycinamide + L-Glutamine + H2O → ADP + 2-(Formamido)-N1-(5-phospho-D-ribosyl)acetamidine + L-Glutamate + 2 H+ + Phosphate  (cytosol)
   Genes: k141_110_16

13. Phosphoribosylaminoimidazole synthase (PRAIS), EC 6.3.3.1
   ATP + 2-(Formamido)-N1-(5-phospho-D-ribosyl)acetamidine → ADP + 5-amino-1-(5-phospho-D-ribosyl)imidazole + H+ + Phosphate  (cytosol)
   Genes: k141_122_88 or k141_69_2

14. Phosphoribosylaminoimidazolecarboxamide formyltransferase (AICART), EC 2.1.2.3
   10-Formyltetrahydrofolate + 5-Amino-1-(5-Phospho-D-ribosyl)imidazole-4-carboxamide ⇌ 5-Formamido-1-(5-phospho-D-ribosyl)imidazole-4-carboxamide + 5,6,7,8-Tetrahydrofolate  (cytosol)
   Genes: k141_69_1

15. IMP cyclohydrolase (IMPC), EC 2.1.2.3, 3.5.4.10
   H2O + IMP ⇌ 5-Formamido-1-(5-phospho-D-ribosyl)imidazole-4-carboxamide  (cytosol)
   Genes: k141_69_1

16. GAR transformylase-T (GART), EC 2.1.2.-
   ATP + Formate + N1-(5-Phospho-D-ribosyl)glycinamide → ADP + N2-Formyl-N1-(5-phospho-D-ribosyl)glycinamide + H+ + Phosphate  (cytosol)
   Genes: k141_122_89 or k141_149_49

17. Dihydroorotic acid (menaquinone-8) (DHORD5)
   (S)-Dihydroorotate + Menaquinone 8 → Menaquinol 8 + Orotate  (cytosol)
   Genes: k141_25_90

18. Dihydoorotic acid dehydrogenase  irreversible (DHORDi), EC 1.3.99.11
   (S)-Dihydroorotate + O2 → Hydrogen peroxide + Orotate  (cytosol)
   Genes: k141_109_98 or k141_25_90

19. Orotidine-5'-phosphate decarboxylase (OMPDC), EC 4.1.1.23
   H+ + Orotidine 5'-phosphate → CO2 + UMP  (cytosol)
   Genes: k141_120_86 or k141_124_32

20. Phosphoribosylaminoimidazolesuccinocarboxamide synthase (PRASCSi), EC 6.3.2.6
   5-amino-1-(5-phospho-D-ribosyl)imidazole-4-carboxylate + L-Aspartate + ATP → (S)-2-[5-Amino-1-(5-phospho-D-ribosyl)imidazole-4-carboxamido]succinate + ADP + H+ + Phosphate  (cytosol)
   Genes: k141_122_64

21. Adenylosuccinate lyase (ADSL2r), EC 4.3.2.2
   (S)-2-[5-Amino-1-(5-phospho-D-ribosyl)imidazole-4-carboxamido]succinate ⇌ 5-Amino-1-(5-Phospho-D-ribosyl)imidazole-4-carboxamide + Fumarate  (cytosol)
   Genes: k141_13_21

22. Adenylsuccinate lyase (ADSL1r), EC 4.3.2.2
   N6-(1,2-Dicarboxyethyl)-AMP ⇌ AMP + Fumarate  (cytosol)
   Genes: k141_13_21

23. Fumarate dependent DHORD (DHORDfum), EC 1.3.98.1
   (S)-Dihydroorotate + Fumarate → Orotate + Succinate  (cytosol)
   Genes: k141_25_90

24. Pseudouridine kinase (PSURIK)
   ATP + Pseudouridine → ADP + H+ + Pseudouridine 5 phosphate  (cytosol)
   Genes: k141_109_117

25. YUMP synthetase (YUMPS)
   Alpha-D-Ribose 5-phosphate + Uracil ⇌ H2O + Pseudouridine 5 phosphate  (cytosol)
   Genes: k141_109_116 or k141_33_195 or k141_51_80 or (k141_107_117 and k141_109_135 and k141_17_3)

26. Adenylosuccinate synthase (ADSS), EC 6.3.4.4
   L-Aspartate + GTP + IMP → N6-(1,2-Dicarboxyethyl)-AMP + GDP + 2 H+ + Phosphate  (cytosol)
   Genes: k141_24_207

27. Guanylate kinase  GMPdATP (GK2), EC 2.7.4.8
   DATP + GMP ⇌ DADP + GDP  (cytosol)
   Genes: k141_124_26

28. GMP reductase (GMPR), EC 1.7.1.7
   GMP + 2 H+ + NADPH → IMP + NADP+ + Ammonium  (cytosol)
   Genes: k141_51_36

29. IMP dehydrogenase (IMPD), EC 1.1.1.205
   H2O + IMP + NAD+ → H+ + NADH + Xanthosine 5'-phosphate  (cytosol)
   Genes: k141_122_98

30. GMP synthase (GMPS), EC 6.3.5.2
   ATP + Ammonium + Xanthosine 5'-phosphate → AMP + GMP + 2 H+ + Diphosphate  (cytosol)
   Genes: k141_122_97

31. GMP synthase (GMPS2), EC 6.3.5.2
   ATP + L-Glutamine + H2O + Xanthosine 5'-phosphate → AMP + L-Glutamate + GMP + 2 H+ + Diphosphate  (cytosol)
   Genes: k141_122_97

Genes: k141_13_21, k141_24_207, k141_69_1, k141_89_48, k141_89_47, k141_45_36, k141_24_139, k141_51_104, k141_24_140, k141_153_124, k141_25_90, k141_109_98, k141_13_90, k141_24_98, k141_90_11, k141_122_89, k141_149_49, k141_69_2, k141_124_26, k141_45_72, k141_51_36, k141_122_97, k141_122_98, k141_120_86, k141_124_32, k141_122_88, k141_122_64, k141_110_16, k141_109_117, k141_109_116, k141_33_195, k141_51_80, k141_107_117, k141_109_135, k141_17_3